AGORA 1.03 Eikenella corrodens ATCC 23834: Heme synthesis
Organism: Eikenella corrodens ATCC 23834
7 reactions and 6 genes.

- Fe2+ + Protoporphyrin => 2 H+ + Protoheme in the cytosol. Ferrochelatase, Cytosol, encoded by g.2194.peg.1318.
- L-Glutamate 1-semialdehyde <=> 5-Amino-4-oxopentanoate in the cytosol. glutamate-1-semialdehyde aminotransferase (EC 5.4.3.8), encoded by g.2194.peg.125.
- 2 5-Amino-4-oxopentanoate => 2 H2O + H+ + Porphobilinogen in the cytosol. Porphobilinogen Synthase (EC 4.2.1.24), encoded by g.2194.peg.1609.
- H2O + 4 Porphobilinogen => Hydroxymethylbilane + 4 Ammonium in the cytosol. Hydroxymethylbilane Synthase (EC 2.5.1.61, 4.3.1.8), encoded by g.2194.peg.1917.
- Hydroxymethylbilane => H2O + Uroporphyrinogen III in the cytosol. Uroporphyrinogen-Iii Synthase (EC 4.2.1.75), encoded by g.2194.peg.1876.
- 4 H+ + Uroporphyrinogen III => 4 CO2 + Coproporphyrinogen III in the cytosol. Uroporphyrinogen Decarboxylase (Uroporphyrinogen Iii) (EC 4.1.1.37), encoded by g.2194.peg.1365.
- UroporphyrinogenI + 4 H+ => 4 CO2 + Coproporphyrinogen I in the cytosol. uroporphyrinogen decarboxylase (uroporphyrinogen I), encoded by g.2194.peg.1365.